A KEGG organism pathway
Organism: Chlamydia trachomatis RC-F(s)/342 (Prokaryotes > Bacteria > Chlamydiota > Chlamydia)
The steps and any description are KEGG's general ones. This genome's genes are matched to them by orthology.

[Reaction sequence 1]
Step 1: UMP <=> UDP. ATP + UMP <=> ADP + UDP (R00158, EC 2.7.4.22). Catalysed by uridylate kinase: pyrH (CTRC342_03640).
Step 2: UDP <=> UTP. ATP + UDP <=> ADP + UTP (R00156, EC 2.7.4.6). Catalysed by nucleoside-diphosphate kinase: ndk (CTRC342_02685).
Step 3: UTP => CTP. ATP + UTP + Ammonia <=> ADP + Orthophosphate + CTP (R00571, EC 6.3.4.2). Catalysed by CTP synthase: pyrG (CTRC342_00980). Alternatively: ATP + UTP + L-Glutamine + H2O <=> ADP + Orthophosphate + CTP + L-Glutamate (R00573, EC 6.3.4.2). Catalysed by CTP synthase: pyrG.
Step 4: CTP <=> CDP. ATP + CDP <=> ADP + CTP (R00570, EC 2.7.4.6). Catalysed by nucleoside-diphosphate kinase: ndk.

[Reaction sequence 2]
Step 1: ADP => dADP. dADP + Thioredoxin disulfide + H2O <=> Thioredoxin + ADP (R02017, EC 1.17.4.1). Catalysed by ribonucleoside-diphosphate reductase alpha chain: CTRC342_04620; ribonucleoside-diphosphate reductase beta chain: CTRC342_04625.
Step 2: dADP => dATP. ATP + dADP <=> ADP + dATP (R01137, EC 2.7.4.6). Catalysed by nucleoside-diphosphate kinase: ndk.
Step 3: New starting compound: GDP => dGDP. dGDP + Thioredoxin disulfide + H2O <=> GDP + Thioredoxin (R02019, EC 1.17.4.1). Catalysed by ribonucleoside-diphosphate reductase alpha chain: CTRC342_04620; ribonucleoside-diphosphate reductase beta chain: CTRC342_04625.
Step 4: dGDP => dGTP. ATP + dGDP <=> ADP + dGTP (R01857, EC 2.7.4.6). Catalysed by nucleoside-diphosphate kinase: ndk.
Step 5: New starting compound: CDP => dCDP. dCDP + Thioredoxin disulfide + H2O <=> Thioredoxin + CDP (R02024, EC 1.17.4.1). Catalysed by ribonucleoside-diphosphate reductase alpha chain: CTRC342_04620; ribonucleoside-diphosphate reductase beta chain: CTRC342_04625.
Step 6: dCDP <=> dCTP. ATP + dCDP <=> ADP + dCTP (R02326, EC 2.7.4.6). Catalysed by nucleoside-diphosphate kinase: ndk.
Step 7: New starting compound: UDP => dUDP. dUDP + Thioredoxin disulfide + H2O <=> Thioredoxin + UDP (R02018, EC 1.17.4.1). Catalysed by ribonucleoside-diphosphate reductase alpha chain: CTRC342_04620; ribonucleoside-diphosphate reductase beta chain: CTRC342_04625.
Step 8: dUDP <=> dUTP. ATP + dUDP <=> ADP + dUTP (R02331, EC 2.7.4.6). Catalysed by nucleoside-diphosphate kinase: ndk.

[Reaction sequence 3 (genes listed for only part of it)]
Step 1: UDP => dUDP. Reaction R02018 (CTRC342_04620, CTRC342_04625), as in step 7 of reaction sequence 2.
Step 2: dUDP <=> dUTP. Reaction R02331 (ndk), as in step 8 of reaction sequence 2.
Step 3: dUTP => dUMP. dUTP + H2O <=> dUMP + Diphosphate (R02100, EC 3.6.1.23). Catalysed by dUTP diphosphatase: dut (CTRC342_01545).
Step 4: dUMP => dTMP. Reaction R02101 or R06613. No gene is listed for this step.
Step 5: dTMP => dTDP. ATP + dTMP <=> ADP + dTDP (R02094, EC 2.7.4.9). Catalysed by dTMP kinase: tmk (CTRC342_01005).
Step 6: dTDP <=> dTTP. ATP + dTDP <=> ADP + dTTP (R02093, EC 2.7.4.6). Catalysed by nucleoside-diphosphate kinase: ndk.

[Further reactions]
- UMP => Uridine. UMP + H2O <=> Uridine + Orthophosphate (R00963, EC 3.1.3.5). Catalysed by 5'/3'-nucleotidase: surE (CTRC342_01155).
- dUMP => dUDP. ATP + dUMP <=> ADP + dUDP (R02098, EC 2.7.4.9). Catalysed by dTMP kinase: tmk.
- dUMP => Deoxyuridine. dUMP + H2O <=> Deoxyuridine + Orthophosphate (R02102, EC 3.1.3.5). Catalysed by 5'/3'-nucleotidase: surE.
- dTMP => Thymidine. dTMP + H2O <=> Thymidine + Orthophosphate (R01569, EC 3.1.3.5). Catalysed by 5'/3'-nucleotidase: surE.
- dTTP => dTMP. dTTP + H2O <=> dTMP + Diphosphate (R11323, EC 3.6.1.-). Catalysed by nucleoside triphosphate pyrophosphatase: CTRC342_01850.
- UTP => UMP. UTP + H2O <=> UMP + Diphosphate (R00662, EC 3.6.1.-). Catalysed by nucleoside triphosphate pyrophosphatase: CTRC342_01850.
- CTP => CMP. CTP + H2O <=> CMP + Diphosphate (R00515, EC 3.6.1.-). Catalysed by nucleoside triphosphate pyrophosphatase: CTRC342_01850.
- CMP => Cytidine. CMP + H2O <=> Cytidine + Orthophosphate (R00511, EC 3.1.3.5). Catalysed by 5'/3'-nucleotidase: surE.
- CMP <=> CDP. ATP + CMP <=> ADP + CDP (R00512, EC 2.7.4.25). Catalysed by CMP/dCMP kinase: cmk (CTRC342_02415).
- dCMP => Deoxycytidine. dCMP + H2O <=> Deoxycytidine + Orthophosphate (R01664, EC 3.1.3.5). Catalysed by 5'/3'-nucleotidase: surE.
- dCMP <=> dCDP. ATP + dCMP <=> ADP + dCDP (R01665, EC 2.7.4.25). Catalysed by CMP/dCMP kinase: cmk.
- 2'-Deoxy-5-hydroxymethylcytidine-5'-diphosphate => 2'-Deoxy-5-hydroxymethylcytidine-5'-triphosphate. 2'-Deoxy-5-hydroxymethylcytidine-5'-diphosphate + ATP <=> 2'-Deoxy-5-hydroxymethylcytidine-5'-triphosphate + ADP (R00139, EC 2.7.4.6). Catalysed by nucleoside-diphosphate kinase: ndk.
- dCTP => dUTP. dCTP + H2O <=> dUTP + Ammonia (R02325, EC 3.5.4.13). Catalysed by dCTP deaminase: dcd (CTRC342_00205).
- 3'-UMP => Uridine. 3'-UMP + H2O <=> Uridine + Orthophosphate (R01877, EC 3.1.3.6). Catalysed by 5'/3'-nucleotidase: surE.
- 3'-CMP => Cytidine. 3'-CMP + H2O <=> Cytidine + Orthophosphate (R02370, EC 3.1.3.6). Catalysed by 5'/3'-nucleotidase: surE.

The pathway described above: Pyrimidine metabolism - Chlamydia trachomatis RC-F(s)/342
KEGG pathway ctfs00240
Class: Metabolism > Nucleotide metabolism

[Modules complete in this genome]
- Pyrimidine ribonucleotide biosynthesis, UMP => UDP/UTP,CDP/CTP (M00052)
- Deoxyribonucleotide biosynthesis, ADP/GDP/CDP/UDP => dATP/dGTP/dCTP/dUTP (M00053)
